One subsystem of Path2Models BMID000000141161, a genome-scale metabolic model of Ehrlichia chaffeensis (strain Arkansas): 3 reactions and 3 genes.
The model assigns no subsystems; reactions are grouped by the KEGG pathway of their KEGG reaction, so a group may be only a fragment of its pathway. Arrows are two-way because the pipeline did not curate directions.

reaction | equation | compartment | EC | gene rule | PMID
Hydrogen selenide:NADP+ oxidoreductase | 2 H(+) + 3 H2O + 3 NADP(+) + hydrogen selenide ⇌ 5 H(+) + selenous acid + 3 NADPH | intracellular | 1.8.1.2, 1.8.1.9 | ECH_0649 or ECH_0735 | -
Selenomethionine:tRNAMet ligase (AMP-forming) | diphosphate(3-) + AMP + Sem-tRNA(Met) ⇌ L-selenomethionine + ATP + tRNA(Met) | intracellular | 6.1.1.10 | ECH_1000 | -
methaneselenol:NADP+ oxidoreductase | 2 H2O + 2 NADP(+) + methylselenol ⇌ 2 H(+) + Methylselenic acid + 2 NADPH | intracellular | 1.8.1.9 | ECH_0649 or ECH_0735 | -

Genes: ECH_0649, ECH_0735, ECH_1000

Subsystem: Selenocompound metabolism